A KEGG organism pathway
Organism: Lentisphaera profundi (Prokaryotes > Bacteria > Lentisphaerota > Lentisphaera)
Genes are placed on KEGG's reference pathway by orthology. The organism may not use every step.
Only part of this genome's gene assignments is listed here. (part 5 of 6)

Further reactions:
- 1D-myo-Inositol 3-phosphate <=> myo-Inositol. 1D-myo-Inositol 3-phosphate + H2O <=> myo-Inositol + Orthophosphate (R01187, EC 3.1.3.25). Catalysed by myo-inositol-1(or 4)-monophosphatase: PQO03_07170, PQO03_15275.
- 1-Acyl-sn-glycerol 3-phosphate <=> Phosphatidate. Phosphatidate + CoA <=> 1-Acyl-sn-glycerol 3-phosphate + Acyl-CoA (R02241, EC 2.3.1.51). Catalysed by 1-acyl-sn-glycerol-3-phosphate acyltransferase: PQO03_02330.
- (S)-1-Pyrroline-5-carboxylate <=> L-Proline. L-Proline + NAD+ <=> (S)-1-Pyrroline-5-carboxylate + NADH + H+ (R01248, EC 1.5.1.2). Catalysed by pyrroline-5-carboxylate reductase: proC.
- Prephenate <=> Phenylpyruvate. Prephenate <=> Phenylpyruvate + H2O + CO2 (R01373, EC 4.2.1.51). Catalysed by chorismate mutase / prephenate dehydratase: pheA.
- Phenylpyruvate <=> L-Phenylalanine. L-Phenylalanine + 2-Oxoglutarate <=> Phenylpyruvate + L-Glutamate (R00694, EC 2.6.1.9). Catalysed by histidinol-phosphate aminotransferase: hisC.
- L-Arogenate <=> L-Phenylalanine. L-Arogenate <=> L-Phenylalanine + H2O + CO2 (R00691, EC 4.2.1.51). Catalysed by chorismate mutase / prephenate dehydratase: pheA.
- N-Acetyl-D-mannosamine <=> N-Acetylneuraminate. N-Acetylneuraminate + Orthophosphate <=> N-Acetyl-D-mannosamine + Phosphoenolpyruvate + H2O (R01804, EC 2.5.1.56). Catalysed by N-acetylneuraminate synthase: PQO03_09635.
- UDP-glucuronate <=> UDP-D-xylose. UDP-glucuronate <=> UDP-D-xylose + CO2 (R01384, EC 4.1.1.35). Catalysed by UDP-glucuronate decarboxylase: PQO03_14995, PQO03_20590.
- Hexadecanoic acid <=> Palmitoyl-CoA. ATP + Hexadecanoic acid + CoA <=> AMP + Palmitoyl-CoA + Diphosphate (R01280, EC 6.2.1.3). Catalysed by long-chain-fatty-acid---CoA ligase: PQO03_03710, PQO03_16955.
- D-Ribose 5-phosphate <=> 5-Phospho-alpha-D-ribose 1-diphosphate. ATP + D-Ribose 5-phosphate <=> AMP + 5-Phospho-alpha-D-ribose 1-diphosphate (R01049, EC 2.7.6.1). Catalysed by ribose-phosphate pyrophosphokinase: PQO03_16925.
- 2-Oxoadipate <=> Glutaryl-CoA. 2-Oxoadipate + CoA + NAD+ <=> Glutaryl-CoA + CO2 + NADH + H+ (R01933, EC 1.2.1.-). Catalysed by dihydrolipoyl dehydrogenase: lpdA, PQO03_21790; 2-oxoglutarate dehydrogenase E2 component (dihydrolipoamide succinyltransferase): odhB.
- Malonyl-[acyl-carrier protein] + Hexadecanoyl-[acp] <=> 3-Oxostearoyl-[acp]. Hexadecanoyl-[acp] + Malonyl-[acyl-carrier protein] <=> 3-Oxostearoyl-[acp] + Acyl-carrier protein + CO2 (R07762, EC 2.3.1.179). Catalysed by 3-oxoacyl-[acyl-carrier-protein] synthase II: PQO03_09150, fabF.
- 3-Oxostearoyl-[acp] <=> (3R)-3-Hydroxyoctadecanoyl-[acyl-carrier protein]. 3-Oxostearoyl-[acp] + NADPH + H+ <=> (3R)-3-Hydroxyoctadecanoyl-[acyl-carrier protein] + NADP+ (R07763, EC 1.1.1.100). Catalysed by 3-oxoacyl-[acyl-carrier protein] reductase: PQO03_08225, fabG.
- (2E)-Octadecenoyl-[acp] <=> Octadecanoyl-[acyl-carrier protein]. (2E)-Octadecenoyl-[acp] + NADH + H+ <=> Octadecanoyl-[acyl-carrier protein] + NAD+ (R07765, EC 1.3.1.9). Catalysed by enoyl-[acyl-carrier protein] reductase I: PQO03_06285, PQO03_07110.
- Retinol <=> Retinal. Retinol + NAD+ <=> Retinal + NADH + H+ (R02124, EC 1.1.1.1). Catalysed by S-(hydroxymethyl)glutathione dehydrogenase / alcohol dehydrogenase: PQO03_03125.
- CoA <=> Acyl-carrier protein. CoA + Apo-[acyl-carrier protein] <=> Adenosine 3',5'-bisphosphate + Acyl-carrier protein (R01625, EC 2.7.8.7). Catalysed by holo-[acyl-carrier protein] synthase: acpS (PQO03_02480).
- Acyl-carrier protein <=> Pantetheine 4'-phosphate. Acyl-carrier protein + H2O <=> Pantetheine 4'-phosphate + Apo-[acyl-carrier protein] (R01623, EC 3.1.4.14). Catalysed by acyl carrier protein phosphodiesterase: PQO03_12345.
- Pantetheine 4'-phosphate <=> Dephospho-CoA. Dephospho-CoA + H2O <=> Pantetheine 4'-phosphate + AMP (R03036, EC 3.6.1.9). Catalysed by nucleoside triphosphate diphosphatase: mazG (PQO03_02000).
- Propanoyl-CoA <=> 2-Methylacetoacetyl-CoA. Propanoyl-CoA + Acetyl-CoA <=> CoA + 2-Methylacetoacetyl-CoA (R00927, EC 2.3.1.16). Catalysed by acetyl-CoA acyltransferase: PQO03_16965.
- 2,5-Dichloro-4-oxohex-2-enedioate <=> 2,5-Dichloro-carboxymethylenebut-2-en-4-olide. 2,5-Dichloro-carboxymethylenebut-2-en-4-olide + H2O <=> 2,5-Dichloro-4-oxohex-2-enedioate (R06835, EC 3.1.1.45). Catalysed by carboxymethylenebutenolidase: PQO03_18915.
- L-Glutamate <=> L-Glutamine. L-Glutamine + H2O <=> L-Glutamate + Ammonia (R00256, EC 3.5.1.2, 6.3.5.5). Catalysed by carbamoyl-phosphate synthase large subunit: carB; carbamoyl-phosphate synthase small subunit: carA; phosphoribosylformylglycinamidine synthase subunit PurQ / glutaminase: PQO03_19560.
- L-Glutamate <=> D-Glutamate (R00260, EC 5.1.1.3). Catalysed by glutamate racemase: PQO03_01770.
- 2-Oxoglutarate <=> L-Glutamate. 2 L-Glutamate + NADP+ <=> L-Glutamine + 2-Oxoglutarate + NADPH + H+ (R00114, EC 1.4.1.13). Catalysed by glutamate synthase (NADPH) small chain: PQO03_15720.
- L-Glutamate <=> (S)-1-Pyrroline-5-carboxylate. (S)-1-Pyrroline-5-carboxylate + NAD+ + 2 H2O <=> L-Glutamate + NADH + H+ (R00707, EC 1.2.1.88). Catalysed by RHH-type transcriptional regulator, proline utilization regulon repressor / proline dehydrogenase / delta 1-pyrroline-5-carboxylate dehydrogenase: PQO03_11770.
- 2-Oxoglutarate <=> L-Glutamate. L-Glutamate + NAD+ + H2O <=> 2-Oxoglutarate + Ammonia + NADH + H+ (R00243, EC 1.4.1.3). Catalysed by glutamate dehydrogenase (NAD(P)+): PQO03_16900.
- L-erythro-4-Hydroxyglutamate <=> L-1-Pyrroline-3-hydroxy-5-carboxylate. L-1-Pyrroline-3-hydroxy-5-carboxylate + NAD+ + 2 H2O <=> L-erythro-4-Hydroxyglutamate + NADH + H+ (R04444, EC 1.2.1.88). Catalysed by RHH-type transcriptional regulator, proline utilization regulon repressor / proline dehydrogenase / delta 1-pyrroline-5-carboxylate dehydrogenase: PQO03_11770.
- L-erythro-4-Hydroxyglutamate <=> L-1-Pyrroline-3-hydroxy-5-carboxylate. L-1-Pyrroline-3-hydroxy-5-carboxylate + NADP+ + 2 H2O <=> L-erythro-4-Hydroxyglutamate + NADPH + H+ (R04445, EC 1.2.1.88). Catalysed by RHH-type transcriptional regulator, proline utilization regulon repressor / proline dehydrogenase / delta 1-pyrroline-5-carboxylate dehydrogenase: PQO03_11770.
- L-erythro-4-Hydroxyglutamate <=> L-4-Hydroxyglutamate semialdehyde. L-erythro-4-Hydroxyglutamate + NADH + H+ <=> L-4-Hydroxyglutamate semialdehyde + NAD+ + H2O (R05051, EC 1.2.1.88). Catalysed by RHH-type transcriptional regulator, proline utilization regulon repressor / proline dehydrogenase / delta 1-pyrroline-5-carboxylate dehydrogenase: PQO03_11770.
- Glyoxylate <=> Glycolate. Glycolate + Acceptor <=> Glyoxylate + Reduced acceptor (R00476, EC 1.1.99.14). Catalysed by glycolate dehydrogenase FAD-linked subunit: PQO03_06040; glycolate dehydrogenase iron-sulfur subunit: PQO03_06030.
- Glycine <=> L-2-Amino-3-oxobutanoic acid. Acetyl-CoA + Glycine <=> CoA + L-2-Amino-3-oxobutanoic acid (R00371, EC 2.3.1.29). Catalysed by glycine C-acetyltransferase: bioF (PQO03_16905).
- Pyruvate <=> (S)-Lactate. (S)-Lactate + 2 Ferricytochrome c <=> Pyruvate + 2 Ferrocytochrome c + 2 H+ (R00196, EC 1.1.2.3). Catalysed by L-lactate dehydrogenase (cytochrome): PQO03_03200.
- Acetate <=> Acetyl adenylate. ATP + Acetate <=> Diphosphate + Acetyl adenylate (R00316, EC 6.2.1.1). Catalysed by acetyl-CoA synthetase: acs.
- Acetyl adenylate <=> Acetyl-CoA. Acetyl adenylate + CoA <=> AMP + Acetyl-CoA (R00236, EC 6.2.1.1). Catalysed by acetyl-CoA synthetase: acs.
- Pyruvate <=> (R)-Lactate. (R)-Lactate + NAD+ <=> Pyruvate + NADH + H+ (R00704, EC 1.1.1.28). Catalysed by D-lactate dehydrogenase: PQO03_06905.
- Pyruvate <=> L-Cysteine. L-Cysteine + H2O <=> Hydrogen sulfide + Pyruvate + Ammonia (R00782, EC 4.4.1.13). Catalysed by cysteine-S-conjugate beta-lyase: PQO03_00290.
- L-Cystine <=> Thiocysteine. L-Cystine + H2O <=> Pyruvate + Ammonia + Thiocysteine (R02408, EC 4.4.1.13). Catalysed by cysteine-S-conjugate beta-lyase: PQO03_00290.
- L-Cysteine + [Enzyme]-cysteine <=> [Enzyme]-S-sulfanylcysteine. [Enzyme]-cysteine + L-Cysteine <=> [Enzyme]-S-sulfanylcysteine + L-Alanine (R07460, EC 2.8.1.7). Catalysed by cysteine desulfurase: PQO03_05390, PQO03_12575.
- Oxaloacetate <=> Phosphoenolpyruvate. Diphosphate + Oxaloacetate <=> Orthophosphate + Phosphoenolpyruvate + CO2 (R00346, EC 4.1.1.38). Catalysed by phosphoenolpyruvate carboxykinase (diphosphate): PQO03_12370.
- Phosphoenolpyruvate <=> Pyruvate. Nucleoside triphosphate + Pyruvate <=> NDP + Phosphoenolpyruvate (R02320, EC 2.7.1.40). Catalysed by pyruvate kinase: pyk.
- Oxaloacetate <=> L-Aspartate. L-Aspartate + H2O + Oxygen <=> Oxaloacetate + Ammonia + Hydrogen peroxide (R00357, EC 1.4.3.16). Catalysed by L-aspartate oxidase: nadB.
- Glyoxylate <=> Glycolate. Glycolate + NAD+ <=> Glyoxylate + NADH + H+ (R00717, EC 1.1.1.29). Catalysed by glycerate dehydrogenase: PQO03_06305.
- 2-Oxoglutarate <=> Succinyl-CoA. 2-Oxoglutarate + CoA + NAD+ <=> Succinyl-CoA + CO2 + NADH + H+ (R08549, EC 1.2.1.105). Catalysed by 2-oxoglutarate dehydrogenase E1 component: PQO03_02410; dihydrolipoyl dehydrogenase: lpdA, PQO03_21790; 2-oxoglutarate dehydrogenase E2 component (dihydrolipoamide succinyltransferase): odhB.
- D-Glutamate <=> D-Glutamine. D-Glutamine + H2O <=> D-Glutamate + Ammonia (R01579, EC 3.5.1.2). Catalysed by phosphoribosylformylglycinamidine synthase subunit PurQ / glutaminase: PQO03_19560.
- Mandelonitrile <=> Prunasin. Prunasin + H2O <=> Mandelonitrile + D-Glucose (R02558, EC 3.2.1.21). Catalysed by beta-glucosidase: PQO03_06610; beta-glucosidase: PQO03_06605, PQO03_11270.
- Prunasin <=> Amygdalin. Prunasin + D-Glucose <=> Amygdalin + H2O (R02985, EC 3.2.1.21). Catalysed by beta-glucosidase: PQO03_06610; beta-glucosidase: PQO03_06605, PQO03_11270.
- Quercetin <=> Isoquercitrin. Isoquercitrin + H2O <=> Quercetin + beta-D-Glucose (R13065, EC 3.2.1.21). Catalysed by beta-glucosidase: PQO03_06610; beta-glucosidase: PQO03_06605, PQO03_11270.
- Itaconate <=> Itaconyl-CoA. ATP + Itaconate + CoA <=> ADP + Orthophosphate + Itaconyl-CoA (R02404, EC 6.2.1.5). Catalysed by succinyl-CoA synthetase alpha subunit: sucD; succinyl-CoA synthetase beta subunit: sucC.
- D-Fructose 6-phosphate <=> D-Fructose 1,6-bisphosphate. Diphosphate + D-Fructose 6-phosphate <=> Orthophosphate + D-Fructose 1,6-bisphosphate (R00764, EC 2.7.1.90). Catalysed by diphosphate-dependent phosphofructokinase: PQO03_04640, PQO03_07265.
- D-Ribulose 5-phosphate <=> D-Ribulose. ATP + D-Ribulose <=> ADP + D-Ribulose 5-phosphate (R01526, EC 2.7.1.16). Catalysed by L-ribulokinase: PQO03_16465.
- GTP <=> GMP. GTP + H2O <=> GMP + Diphosphate (R00426, EC 3.6.1.9). Catalysed by nucleoside triphosphate diphosphatase: mazG.
- Guanosine 3'-diphosphate 5'-triphosphate <=> Guanosine 3',5'-bis(diphosphate). Guanosine 3'-diphosphate 5'-triphosphate + H2O <=> Guanosine 3',5'-bis(diphosphate) + Orthophosphate (R03409, EC 3.6.1.11, 3.6.1.40). Catalysed by exopolyphosphatase / guanosine-5'-triphosphate,3'-diphosphate pyrophosphatase: PQO03_10330, PQO03_13290.
- GDP <=> GTP. GTP + Pyruvate <=> GDP + Phosphoenolpyruvate (R00430, EC 2.7.1.40). Catalysed by pyruvate kinase: pyk.
- GTP <=> 3',5'-Cyclic GMP. GTP <=> 3',5'-Cyclic GMP + Diphosphate (R00434, EC 4.6.1.1). Catalysed by adenylate cyclase: PQO03_16740, PQO03_21525.
- Xanthosine 5'-phosphate <=> Xanthosine. Xanthosine 5'-phosphate + H2O <=> Xanthosine + Orthophosphate (R02719, EC 3.1.3.5). Catalysed by 5'-nucleotidase: PQO03_19355; 5'-nucleotidase: PQO03_16840; 5'/3'-nucleotidase: surE.
- Xanthosine <=> Xanthine. Xanthosine + Orthophosphate <=> Xanthine + alpha-D-Ribose 1-phosphate (R02297, EC 2.4.2.1). Catalysed by purine/pyrimidine-nucleoside phosphorylase: PQO03_18340.
- dGTP <=> dGMP. dGTP + H2O <=> dGMP + Diphosphate (R01855, EC 3.6.1.-). Catalysed by XTP/dITP diphosphohydrolase: rdgB (PQO03_13100).
- dGTP <=> Deoxyguanosine. dGTP + H2O <=> Deoxyguanosine + Triphosphate (R01856, EC 3.1.5.1). Catalysed by dGTPase: dgt (PQO03_20725).
- Deoxyguanosine <=> dGMP. dGMP + H2O <=> Deoxyguanosine + Orthophosphate (R01968, EC 3.1.3.5). Catalysed by 5'-nucleotidase: PQO03_19355; 5'-nucleotidase: PQO03_16840; 5'/3'-nucleotidase: surE.
- Dihydrofolate <=> Folate. Dihydrofolate + NAD+ <=> Folate + NADH + H+ (R02235, EC 1.5.1.3). Catalysed by dihydrofolate reductase: PQO03_01810, PQO03_10740.
- Folate <=> Tetrahydrofolate. Tetrahydrofolate + 2 NAD+ <=> Folate + 2 NADH + 2 H+ (R00937, EC 1.5.1.3). Catalysed by dihydrofolate reductase: PQO03_01810, PQO03_10740.
- Tetrahydrofolate <=> 10-Formyltetrahydrofolate. 10-Formyltetrahydrofolate + H2O <=> Formate + Tetrahydrofolate (R00944, EC 3.5.1.10). Catalysed by formyltetrahydrofolate deformylase: purU (PQO03_06230).
- Folinic acid <=> 5,10-Methenyltetrahydrofolate. ATP + Folinic acid + H+ <=> ADP + Orthophosphate + 5,10-Methenyltetrahydrofolate (R02301, EC 6.3.3.2). Catalysed by 5-formyltetrahydrofolate cyclo-ligase: PQO03_20335.
- Tetrahydrofolate <=> 10-Formyltetrahydrofolate. L-Methionyl-tRNA + 10-Formyltetrahydrofolate <=> Tetrahydrofolate + N-Formylmethionyl-tRNA (R03940, EC 2.1.2.9). Catalysed by methionyl-tRNA formyltransferase: fmt (PQO03_10450).
- Tetrahydrofolate <=> 5,10-Methenyltetrahydrofolate. 5'-Phosphoribosylglycinamide + 5,10-Methenyltetrahydrofolate + H2O <=> 5'-Phosphoribosyl-N-formylglycinamide + Tetrahydrofolate (R04326, EC 2.1.2.2). Catalysed by phosphoribosylglycinamide/phosphoribosylaminoimidazolecarboxamide formyltransferase: PQO03_02640.
- Folate <=> Tetrahydrofolate. Tetrahydrofolate + 2 NADP+ <=> Folate + 2 NADPH + 2 H+ (R00940, EC 1.5.1.3). Catalysed by dihydrofolate reductase: PQO03_01810, PQO03_10740.
- Dihydrofolate <=> Folate. Dihydrofolate + NADP+ <=> Folate + NADPH + H+ (R02236, EC 1.5.1.3). Catalysed by dihydrofolate reductase: PQO03_01810, PQO03_10740.
- L-Methionine <=> Methanethiol. O-Acetyl-L-homoserine + Methanethiol <=> L-Methionine + Acetate (R00651, EC 2.5.1.49). Catalysed by O-acetylhomoserine (thiol)-lyase: PQO03_20295.
- Adenosine <=> Adenine. Adenosine + Orthophosphate <=> Adenine + alpha-D-Ribose 1-phosphate (R01561, EC 2.4.2.1). Catalysed by purine/pyrimidine-nucleoside phosphorylase: PQO03_18340.
- AMP <=> Adenine. AMP + Diphosphate <=> Adenine + 5-Phospho-alpha-D-ribose 1-diphosphate (R00190, EC 2.4.2.7). Catalysed by adenine phosphoribosyltransferase: PQO03_02660.
- ATP <=> AMP. ATP + H2O <=> AMP + Diphosphate (R00087, EC 3.6.1.9). Catalysed by nucleoside triphosphate diphosphatase: mazG.
- ATP <=> 3',5'-Cyclic AMP. ATP <=> 3',5'-Cyclic AMP + Diphosphate (R00089, EC 4.6.1.1). Catalysed by adenylate cyclase: PQO03_16740, PQO03_21525.
- dATP <=> dADP. dATP + Pyruvate <=> dADP + Phosphoenolpyruvate (R01138, EC 2.7.1.40). Catalysed by pyruvate kinase: pyk.
- dADP <=> dAMP. ATP + dAMP <=> ADP + dADP (R01547, EC 2.7.4.3). Catalysed by adenylate kinase: PQO03_21340.
- dAMP <=> Deoxyadenosine. dAMP + H2O <=> Deoxyadenosine + Orthophosphate (R02088, EC 3.1.3.5). Catalysed by 5'-nucleotidase: PQO03_19355; 5'-nucleotidase: PQO03_16840; 5'/3'-nucleotidase: surE.
- Deoxyadenosine <=> Deoxyinosine. Deoxyadenosine + H2O <=> Deoxyinosine + Ammonia (R02556, EC 3.5.4.4). Catalysed by adenosine deaminase: PQO03_02245.
- Cob(I)yrinate a,c diamide <=> Adenosyl cobyrinate a,c diamide. Cob(I)yrinate a,c diamide + ATP <=> Adenosyl cobyrinate a,c diamide + Triphosphate (R05220, EC 2.5.1.17). Catalysed by cob(I)alamin adenosyltransferase: cobO.
- 1-(5'-Phosphoribosyl)-5-amino-4-imidazolecarboxamide <=> 5-Amino-4-imidazolecarboxyamide. 1-(5'-Phosphoribosyl)-5-amino-4-imidazolecarboxamide + Diphosphate <=> 5-Amino-4-imidazolecarboxyamide + 5-Phospho-alpha-D-ribose 1-diphosphate (R04378, EC 2.4.2.7). Catalysed by adenine phosphoribosyltransferase: PQO03_02660.
- Dimethylallyl diphosphate <=> tRNA containing 6-isopentenyladenosine. Dimethylallyl diphosphate + tRNA adenine <=> Diphosphate + tRNA containing 6-isopentenyladenosine (R01122, EC 2.5.1.75). Catalysed by tRNA dimethylallyltransferase: miaA (PQO03_13155).
- 3-Methyl-2-oxobutanoic acid <=> L-Valine. L-Valine + Pyruvate <=> 3-Methyl-2-oxobutanoic acid + L-Alanine (R01215, EC 2.6.1.66). Catalysed by valine--pyruvate aminotransferase: PQO03_14530; alanine-synthesizing transaminase: PQO03_02155.
- alpha-D-Glucose <=> D-Fructose (R00878, EC 5.3.1.5). Catalysed by xylose isomerase: xylA (PQO03_16660).
- D-Fructose <=> D-Fructose 6-phosphate. ATP + D-Fructose <=> ADP + D-Fructose 6-phosphate (R00760, EC 2.7.1.4). Catalysed by fructokinase: PQO03_16880, PQO03_17900.
- D-Fructose <=> D-Fructose 1-phosphate. ATP + D-Fructose <=> ADP + D-Fructose 1-phosphate (R00866, EC 2.7.1.3). Catalysed by ketohexokinase: PQO03_08675.
- D-Fructose 1-phosphate <=> Glycerone phosphate. D-Fructose 1-phosphate <=> Glycerone phosphate + D-Glyceraldehyde (R02568, EC 4.1.2.13). Catalysed by fructose-bisphosphate aldolase, class II: fbaA.
- D-Fructose <=> D-Fructose 1-phosphate. Protein N(pi)-phospho-L-histidine + D-Fructose <=> Protein histidine + D-Fructose 1-phosphate (R03232, EC 2.7.1.202). Catalysed by fructose PTS system EIIA component: PQO03_02090.
- alpha-D-Glucose <=> beta-D-Glucose (R01602, EC 5.1.3.3). Catalysed by aldose 1-epimerase: PQO03_09020, PQO03_18095.
- beta-D-Glucose <=> beta-D-Glucose 6-phosphate. ATP + beta-D-Glucose <=> ADP + beta-D-Glucose 6-phosphate (R01600, EC 2.7.1.2). Catalysed by glucokinase: PQO03_16730.
- CTP <=> CMP. CTP + H2O <=> CMP + Diphosphate (R00515, EC 3.6.1.65, 3.6.1.9). Catalysed by nucleoside triphosphate diphosphatase: mazG; (d)CTP diphosphatase: PQO03_19505.
- CMP <=> Cytidine. CMP + H2O <=> Cytidine + Orthophosphate (R00511, EC 3.1.3.5). Catalysed by 5'-nucleotidase: PQO03_19355; 5'-nucleotidase: PQO03_16840; 5'/3'-nucleotidase: surE.
- Cytidine <=> Cytosine. Cytidine + Orthophosphate <=> Cytosine + alpha-D-Ribose 1-phosphate (R02296, EC 2.4.2.2). Catalysed by purine/pyrimidine-nucleoside phosphorylase: PQO03_18340.
- CDP <=> CMP. ATP + CMP <=> ADP + CDP (R00512, EC 2.7.4.25). Catalysed by CMP/dCMP kinase: cmk (PQO03_21375).
- dCTP <=> dCMP. dCTP + H2O <=> dCMP + Diphosphate (R01668, EC 3.6.1.12, 3.6.1.65). Catalysed by (d)CTP diphosphatase: PQO03_19505; dCTP diphosphatase: PQO03_08850.
- dUDP <=> dUMP. ATP + dUMP <=> ADP + dUDP (R02098, EC 2.7.4.9). Catalysed by dTMP kinase: tmk.
- dUMP <=> dCMP. dCMP + H2O <=> dUMP + Ammonia (R01663, EC 3.5.4.12). Catalysed by dCMP deaminase: PQO03_12920.
- L-Lysine <=> (3S)-3,6-Diaminohexanoate (R00461, EC 5.4.3.2). Catalysed by lysine 2,3-aminomutase: PQO03_20665.
- D-Serine <=> Pyruvate. D-Serine <=> Pyruvate + Ammonia (R00221, EC 4.3.1.18). Catalysed by D-serine dehydratase: PQO03_15530.
- L-Serine <=> 5,10-Methylenetetrahydromethanopterin. L-Serine + 5,6,7,8-Tetrahydromethanopterin <=> 5,10-Methylenetetrahydromethanopterin + Glycine + H2O (R09099, EC 2.1.2.1). Catalysed by glycine hydroxymethyltransferase: PQO03_19085.
- Chitobiose <=> N-Acetyl-D-glucosamine. Chitobiose + H2O <=> 2 N-Acetyl-D-glucosamine (R00022, EC 3.2.1.52). Catalysed by hexosaminidase: PQO03_08510, PQO03_08520, PQO03_13790, PQO03_16860.
- Chitobiose <=> N-Acetyl-alpha-D-glucosamine 1-phosphate. Chitobiose + Orthophosphate <=> N-Acetyl-D-glucosamine + N-Acetyl-alpha-D-glucosamine 1-phosphate (R09942, EC 2.4.1.280). Catalysed by N,N'-diacetylchitobiose phosphorylase: PQO03_20625.
- Uroporphyrinogen I <=> Coproporphyrinogen I. Uroporphyrinogen I <=> Coproporphyrinogen I + 4 CO2 (R04972, EC 4.1.1.37). Catalysed by uroporphyrinogen decarboxylase: hemE.
- Heme <=> Heme O. Heme + H2O + trans,trans-Farnesyl diphosphate <=> Heme O + Diphosphate (R07411, EC 2.5.1.141). Catalysed by heme o synthase: cyoE (PQO03_14755).
- Heme O <=> Heme A. Heme O + H2O + 2 Acceptor <=> Heme A + 2 Reduced acceptor (R07412, EC 1.17.99.9). Catalysed by heme a synthase: PQO03_14750.
- Hydroxyproline <=> L-1-Pyrroline-3-hydroxy-5-carboxylate. Hydroxyproline + NAD+ <=> L-1-Pyrroline-3-hydroxy-5-carboxylate + NADH + H+ (R03291, EC 1.5.1.2). Catalysed by pyrroline-5-carboxylate reductase: proC.
- Hydroxyproline <=> L-1-Pyrroline-3-hydroxy-5-carboxylate. Hydroxyproline + NADP+ <=> L-1-Pyrroline-3-hydroxy-5-carboxylate + NADPH + H+ (R03293, EC 1.5.1.2). Catalysed by pyrroline-5-carboxylate reductase: proC.
- alpha-D-Ribose 1-phosphate <=> D-Ribose 5-phosphate (R01057, EC 5.4.2.2). Catalysed by phosphoglucomutase: pgm.
- UMP <=> UTP. UTP + H2O <=> UMP + Diphosphate (R00662, EC 3.6.1.9). Catalysed by nucleoside triphosphate diphosphatase: mazG.
- UMP <=> Uridine. UMP + H2O <=> Uridine + Orthophosphate (R00963, EC 3.1.3.5). Catalysed by 5'-nucleotidase: PQO03_19355; 5'-nucleotidase: PQO03_16840; 5'/3'-nucleotidase: surE.
- Thiamin diphosphate <=> Thiamin monophosphate. Thiamin diphosphate + H2O <=> Thiamin monophosphate + Orthophosphate (R00615, EC 3.6.1.-). Catalysed by ribosome biogenesis GTPase / thiamine phosphate phosphatase: rsgA.
- Thiamin diphosphate <=> Thiamin triphosphate. Thiamin diphosphate + ADP <=> Thiamin triphosphate + AMP (R11319, EC 2.7.4.3). Catalysed by adenylate kinase: PQO03_21340.
- Inositol 1-phosphate <=> myo-Inositol. Inositol 1-phosphate + H2O <=> myo-Inositol + Orthophosphate (R01185, EC 3.1.3.25). Catalysed by myo-inositol-1(or 4)-monophosphatase: PQO03_07170, PQO03_15275.
- 2-Polyprenyl-6-methoxy-1,4-benzoquinone <=> 2-Polyprenyl-3-methyl-6-methoxy-1,4-benzoquinone. 2-Polyprenyl-6-methoxy-1,4-benzoquinone + S-Adenosyl-L-methionine <=> 2-Polyprenyl-3-methyl-6-methoxy-1,4-benzoquinone + S-Adenosyl-L-homocysteine (R08774). Catalysed by demethylmenaquinone methyltransferase / 2-methoxy-6-polyprenyl-1,4-benzoquinol methylase: PQO03_13265.
- meso-2,6-Diaminoheptanedioate <=> UDP-N-acetylmuramoyl-L-alanyl-gamma-D-glutamyl-meso-2,6-diaminopimelate. ATP + UDP-N-acetylmuramoyl-L-alanyl-D-glutamate + meso-2,6-Diaminoheptanedioate <=> ADP + Orthophosphate + UDP-N-acetylmuramoyl-L-alanyl-gamma-D-glutamyl-meso-2,6-diaminopimelate (R02788, EC 6.3.2.13). Catalysed by UDP-N-acetylmuramoyl-L-alanyl-D-glutamate--2,6-diaminopimelate ligase: PQO03_08085.
- UDP-N-acetylmuramoyl-L-alanyl-gamma-D-glutamyl-meso-2,6-diaminopimelate <=> UDP-N-acetylmuramoyl-L-alanyl-D-glutamyl-6-carboxy-L-lysyl-D-alanyl-D-alanine. ATP + UDP-N-acetylmuramoyl-L-alanyl-gamma-D-glutamyl-meso-2,6-diaminopimelate + D-Alanyl-D-alanine <=> ADP + Orthophosphate + UDP-N-acetylmuramoyl-L-alanyl-D-glutamyl-6-carboxy-L-lysyl-D-alanyl-D-alanine (R04617, EC 6.3.2.10). Catalysed by UDP-N-acetylmuramoyl-tripeptide--D-alanyl-D-alanine ligase: PQO03_08080.
- UDP-N-acetylmuramoyl-L-alanyl-D-glutamyl-6-carboxy-L-lysyl-D-alanyl-D-alanine <=> Undecaprenyl-diphospho-N-acetylmuramoyl-L-alanyl-D-glutamyl-meso-2,6-diaminopimeloyl-D-alanyl-D-alanine. UDP-N-acetylmuramoyl-L-alanyl-D-glutamyl-6-carboxy-L-lysyl-D-alanyl-D-alanine + di-trans,poly-cis-Undecaprenyl phosphate <=> UMP + Undecaprenyl-diphospho-N-acetylmuramoyl-L-alanyl-D-glutamyl-meso-2,6-diaminopimeloyl-D-alanyl-D-alanine (R05630, EC 2.7.8.13). Catalysed by phospho-N-acetylmuramoyl-pentapeptide-transferase: mraY (PQO03_08075).
- Undecaprenyl-diphospho-N-acetylmuramoyl-L-alanyl-D-glutamyl-meso-2,6-diaminopimeloyl-D-alanyl-D-alanine <=> Undecaprenyl-diphospho-N-acetylmuramoyl-(N-acetylglucosamine)-L-alanyl-D-glutamyl-meso-2,6-diaminopimeloyl-D-alanyl-D-alanine. Undecaprenyl-diphospho-N-acetylmuramoyl-L-alanyl-D-glutamyl-meso-2,6-diaminopimeloyl-D-alanyl-D-alanine + UDP-N-acetyl-alpha-D-glucosamine <=> Undecaprenyl-diphospho-N-acetylmuramoyl-(N-acetylglucosamine)-L-alanyl-D-glutamyl-meso-2,6-diaminopimeloyl-D-alanyl-D-alanine + UDP (R05032, EC 2.4.1.227). Catalysed by UDP-N-acetylglucosamine--N-acetylmuramyl-(pentapeptide) pyrophosphoryl-undecaprenol N-acetylglucosamine transferase: PQO03_07160.
- UDP-glucose <=> D-Glucose 1-phosphate. UDP-glucose + H2O <=> UMP + D-Glucose 1-phosphate (R00287, EC 3.6.1.9). Catalysed by nucleoside triphosphate diphosphatase: mazG.
- Sucrose <=> D-Glucose + D-Fructose. Sucrose + H2O <=> D-Fructose + D-Glucose (R00801, EC 3.2.1.20). Catalysed by alpha-glucosidase: PQO03_01000.
- Cellobiose <=> D-Glucose. Cellobiose + H2O <=> 2 D-Glucose (R00306, EC 3.2.1.21). Catalysed by beta-glucosidase: PQO03_06610; beta-glucosidase: PQO03_06605, PQO03_11270.
- Cellulose <=> Cellodextrin. Cellulose + H2O <=> Cellulose + Cellodextrin (R11307, EC 3.2.1.4). Catalysed by endoglucanase: PQO03_06260, PQO03_21210.
- Cellodextrin <=> Cellobiose. Cellodextrin + (n-2) H2O <=> (n-2) D-Glucose + Cellobiose (R02887, EC 3.2.1.21). Catalysed by beta-glucosidase: PQO03_06610; beta-glucosidase: PQO03_06605, PQO03_11270.
- Cellodextrin <=> Cellobiose (R11308, EC 3.2.1.4). Catalysed by endoglucanase: PQO03_06260, PQO03_21210.
- beta-D-Glucoside <=> D-Glucose. beta-D-Glucoside + H2O <=> D-Glucose + ROH (R03527, EC 3.2.1.21). Catalysed by beta-glucosidase: PQO03_06610; beta-glucosidase: PQO03_06605, PQO03_11270.
- L-Xylulose <=> L-Xylulose 1-phosphate. ATP + L-Xylulose <=> ADP + L-Xylulose 1-phosphate (R01902, EC 2.7.1.5). Catalysed by rhamnulokinase: PQO03_04890.
- O-Succinyl-L-homoserine <=> L-Homocysteine. O-Succinyl-L-homoserine + Hydrogen sulfide <=> L-Homocysteine + Succinate (R01288, EC 2.5.1.-). Catalysed by O-succinylhomoserine sulfhydrylase: PQO03_10770.
- L-Tryptophan <=> (Indol-3-yl)acetamide. L-Tryptophan + Oxygen <=> (Indol-3-yl)acetamide + CO2 + H2O (R00679, EC 1.13.12.3). Catalysed by tryptophan 2-monooxygenase: PQO03_08710.
- Nicotinate D-ribonucleotide <=> Deamino-NAD+. Deamino-NAD+ + H2O <=> AMP + Nicotinate D-ribonucleotide (R03004, EC 3.6.1.9). Catalysed by nucleoside triphosphate diphosphatase: mazG.
- Nicotinate D-ribonucleotide <=> Nicotinate D-ribonucleoside. Nicotinate D-ribonucleotide + H2O <=> Nicotinate D-ribonucleoside + Orthophosphate (R03346, EC 3.1.3.5). Catalysed by 5'-nucleotidase: PQO03_19355; 5'-nucleotidase: PQO03_16840; 5'/3'-nucleotidase: surE.
- NAD+ <=> NADP+. ATP + NAD+ <=> ADP + NADP+ (R00104, EC 2.7.1.23). Catalysed by NAD+ kinase: PQO03_02420.
- dGDP <=> dGTP. dGTP + Pyruvate <=> dGDP + Phosphoenolpyruvate (R01858, EC 2.7.1.40). Catalysed by pyruvate kinase: pyk.
- dGDP <=> dGMP. ATP + dGMP <=> ADP + dGDP (R02090, EC 2.7.4.8). Catalysed by guanylate kinase: gmk.
- dCDP <=> dCMP. ATP + dCMP <=> ADP + dCDP (R01665, EC 2.7.4.25). Catalysed by CMP/dCMP kinase: cmk.
- dCDP <=> dCMP. dCDP + H2O <=> dCMP + Orthophosphate (R01667, EC 3.6.1.12). Catalysed by dCTP diphosphatase: PQO03_08850.
- L-Alanine <=> Pyruvate. L-Alanine + NAD+ + H2O <=> Pyruvate + Ammonia + NADH + H+ (R00396, EC 1.4.1.1). Catalysed by alanine dehydrogenase: ald (PQO03_03195).
- L-Alanine <=> D-Alanine (R00401, EC 5.1.1.1). Catalysed by alanine racemase: alr (PQO03_07255).
- Indole <=> L-Tryptophan. L-Serine + Indole <=> L-Tryptophan + H2O (R00674, EC 4.2.1.20). Catalysed by tryptophan synthase alpha chain: trpA; tryptophan synthase beta chain: trpB.
- Pyridoxal phosphate <=> Pyridoxamine phosphate. Pyridoxamine phosphate + H2O + Oxygen <=> Pyridoxal phosphate + Ammonia + Hydrogen peroxide (R00277, EC 1.4.3.5). Catalysed by pyridoxamine 5'-phosphate oxidase: pdxH, PQO03_13095.
- D-Glucono-1,5-lactone <=> beta-D-Glucose. beta-D-Glucose + NAD+ <=> D-Glucono-1,5-lactone + NADH + H+ (R01520, EC 1.1.1.47). Catalysed by glucose 1-dehydrogenase: PQO03_06020.
- D-Glucono-1,5-lactone <=> beta-D-Glucose. beta-D-Glucose + NADP+ <=> D-Glucono-1,5-lactone + NADPH + H+ (R01521, EC 1.1.1.47). Catalysed by glucose 1-dehydrogenase: PQO03_06020.
- D-Gluconic acid <=> 6-Phospho-D-gluconate. ATP + D-Gluconic acid <=> ADP + 6-Phospho-D-gluconate (R01737, EC 2.7.1.12). Catalysed by gluconokinase: PQO03_07360.
- 2-Dehydro-3-deoxy-D-gluconate <=> (4S)-4,6-Dihydroxy-2,5-dioxohexanoate. 2-Dehydro-3-deoxy-D-gluconate + NAD+ <=> (4S)-4,6-Dihydroxy-2,5-dioxohexanoate + NADH + H+ (R01542, EC 1.1.1.127). Catalysed by 2-dehydro-3-deoxy-D-gluconate 5-dehydrogenase: kduD (PQO03_07740).
- O-Phospho-L-serine <=> L-Cysteine. O-Phospho-L-serine + Hydrogen sulfide <=> L-Cysteine + Orthophosphate (R07274, EC 2.5.1.47). Catalysed by cysteine synthase: cysK.
- Thymine <=> Thymidine. Thymidine + Orthophosphate <=> Thymine + 2-Deoxy-D-ribose 1-phosphate (R01570, EC 2.4.2.2). Catalysed by purine/pyrimidine-nucleoside phosphorylase: PQO03_18340.
- dTTP <=> dTMP. dTTP + H2O <=> dTMP + Diphosphate (R11323, EC 3.6.1.9). Catalysed by nucleoside triphosphate diphosphatase: mazG.
- Thymidine <=> dTMP. dTMP + H2O <=> Thymidine + Orthophosphate (R01569, EC 3.1.3.5). Catalysed by 5'-nucleotidase: PQO03_19355; 5'-nucleotidase: PQO03_16840; 5'/3'-nucleotidase: surE.
- 7,8-Diaminononanoate <=> 8-Amino-7-(carboxyamino)nonanoate. 7,8-Diaminononanoate + CO2 <=> 8-Amino-7-(carboxyamino)nonanoate (R12933, EC 6.3.3.3). Catalysed by dethiobiotin synthetase: bioD.
- 3-Hydroxypimeloyl-CoA <=> 3-Oxopimeloyl-CoA. 3-Hydroxypimeloyl-CoA + NAD+ <=> 3-Oxopimeloyl-CoA + NADH + H+ (R05305, EC 1.1.1.35). Catalysed by 3-hydroxyacyl-CoA dehydrogenase: PQO03_16960.
- 3-Oxopimeloyl-CoA <=> Glutaryl-CoA. 3-Oxopimeloyl-CoA + CoA <=> Glutaryl-CoA + Acetyl-CoA (R05586, EC 2.3.1.16). Catalysed by acetyl-CoA acyltransferase: PQO03_16965.
- Biotin <=> Biotinyl-5'-AMP. ATP + Biotin <=> Diphosphate + Biotinyl-5'-AMP (R01074, EC 6.3.4.15). Catalysed by BirA family transcriptional regulator, biotin operon repressor / biotin---[acetyl-CoA-carboxylase] ligase: PQO03_04595.
- Biotinyl-5'-AMP <=> Holo-[carboxylase]. Biotinyl-5'-AMP + Apo-[carboxylase] <=> AMP + Holo-[carboxylase] (R05145, EC 6.3.4.15). Catalysed by BirA family transcriptional regulator, biotin operon repressor / biotin---[acetyl-CoA-carboxylase] ligase: PQO03_04595.
- HCO3- <=> CO2. HCO3- + H+ <=> CO2 + H2O (R10092, EC 4.2.1.1). Catalysed by carbonic anhydrase: can (PQO03_15370).
- alpha-Maltose 1-phosphate <=> Amylose. alpha-Maltose 1-phosphate + Amylose(n) <=> Orthophosphate + Amylose(n+2) (R09994, EC 2.4.99.16). Catalysed by starch synthase (maltosyl-transferring): PQO03_19900.
- Maltose <=> D-Glucose. Maltose + H2O <=> 2 D-Glucose (R00028, EC 3.2.1.20). Catalysed by alpha-glucosidase: PQO03_01000.

Name of this pathway: Metabolic pathways - Lentisphaera profundi
KEGG pathway lpro01100
